A KEGG organism pathway
Organism: Pseudoxanthomonas daejeonensis (Prokaryotes > Bacteria > other Gammaproteobacteria > Pseudoxanthomonas)
The steps and any description are KEGG's general ones. This genome's genes are matched to them by orthology.
Only part of this genome's gene assignments is listed here. (part 3 of 7)

Reaction sequence 21:
4) N-Acetyl-alpha-D-glucosamine 1-phosphate <=> UDP-N-acetyl-alpha-D-glucosamine. UTP + N-Acetyl-alpha-D-glucosamine 1-phosphate <=> Diphosphate + UDP-N-acetyl-alpha-D-glucosamine (R00416, EC 2.7.7.23). Catalysed by bifunctional UDP-N-acetylglucosamine pyrophosphorylase / glucosamine-1-phosphate N-acetyltransferase: glmU.
5) UDP-N-acetyl-alpha-D-glucosamine <=> UDP-N-acetyl-3-(1-carboxyvinyl)-D-glucosamine. Phosphoenolpyruvate + UDP-N-acetyl-alpha-D-glucosamine <=> UDP-N-acetyl-3-(1-carboxyvinyl)-D-glucosamine + Orthophosphate (R00660, EC 2.5.1.7). Catalysed by UDP-N-acetylglucosamine 1-carboxyvinyltransferase: murA (MNQ95_12100).
6) UDP-N-acetyl-3-(1-carboxyvinyl)-D-glucosamine <=> UDP-N-acetylmuramate. UDP-N-acetylmuramate + NAD+ <=> UDP-N-acetyl-3-(1-carboxyvinyl)-D-glucosamine + NADH + H+ (R03191, EC 1.3.1.98). Catalysed by UDP-N-acetylmuramate dehydrogenase: murB (MNQ95_00210). Alternatively: UDP-N-acetylmuramate + NADP+ <=> UDP-N-acetyl-3-(1-carboxyvinyl)-D-glucosamine + NADPH + H+ (R03192, EC 1.3.1.98). Catalysed by UDP-N-acetylmuramate dehydrogenase: murB.

Reaction sequence 22:
1) Chorismate <=> Anthranilate. Chorismate + Ammonia <=> Anthranilate + Pyruvate + H2O (R00985, EC 4.1.3.27). Catalysed by anthranilate synthase component I: trpE (MNQ95_09480); anthranilate synthase component II: MNQ95_09485. Alternatively: Chorismate + L-Glutamine <=> Anthranilate + Pyruvate + L-Glutamate (R00986, EC 4.1.3.27). Catalysed by anthranilate synthase component I: trpE; anthranilate synthase component II: MNQ95_09485.
2) Anthranilate <=> N-(5-Phospho-D-ribosyl)anthranilate. N-(5-Phospho-D-ribosyl)anthranilate + Diphosphate <=> Anthranilate + 5-Phospho-alpha-D-ribose 1-diphosphate (R01073, EC 2.4.2.18). Catalysed by anthranilate phosphoribosyltransferase: trpD (MNQ95_04790).
3) N-(5-Phospho-D-ribosyl)anthranilate <=> 1-(2-Carboxyphenylamino)-1-deoxy-D-ribulose 5-phosphate (R03509, EC 5.3.1.24). Catalysed by phosphoribosylanthranilate isomerase: MNQ95_00670.
4) 1-(2-Carboxyphenylamino)-1-deoxy-D-ribulose 5-phosphate <=> Indoleglycerol phosphate. 1-(2-Carboxyphenylamino)-1-deoxy-D-ribulose 5-phosphate <=> Indoleglycerol phosphate + CO2 + H2O (R03508, EC 4.1.1.48). Catalysed by indole-3-glycerol phosphate synthase: trpC (MNQ95_04780).
5) Indoleglycerol phosphate <=> L-Tryptophan. L-Serine + Indoleglycerol phosphate <=> L-Tryptophan + D-Glyceraldehyde 3-phosphate + H2O (R02722, EC 4.2.1.20). Catalysed by tryptophan synthase alpha chain: trpA (MNQ95_00655); tryptophan synthase beta chain: trpB (MNQ95_00660).

Reaction sequence 23:
1) Acetyl-CoA + Oxaloacetate <=> Citrate. Reaction R00351 (MNQ95_02365, MNQ95_03045, prpC), as in step 1 of reaction sequence 3.
2) Citrate <=> cis-Aconitate. Reaction R01325 (acnA, acnB), as in step 2 of reaction sequence 3.
3) cis-Aconitate <=> Isocitrate. Reaction R01900 (acnA, acnB), as in step 2 of reaction sequence 3.
4) Isocitrate <=> Glyoxylate. Isocitrate <=> Succinate + Glyoxylate (R00479, EC 4.1.3.1). Catalysed by isocitrate/methylisocitrate lyase: aceA.
5) Acetyl-CoA + Glyoxylate <=> (S)-Malate. (S)-Malate + CoA <=> Acetyl-CoA + H2O + Glyoxylate (R00472, EC 2.3.3.9). Catalysed by malate synthase: aceB (MNQ95_05700).
6) (S)-Malate <=> Oxaloacetate. Reaction R00342 (MNQ95_02425), as in step 10 of reaction sequence 3.

Reaction sequence 24:
1) UDP <=> dUDP. Reaction R02018 (MNQ95_06290, MNQ95_08780, MNQ95_06280), as in step 7 of reaction sequence 16.
2) dUDP <=> dUTP. Reaction R02331 (ndk), as in step 8 of reaction sequence 16.
3) dUTP <=> dUMP. dUTP + H2O <=> dUMP + Diphosphate (R02100, EC 3.6.1.23). Catalysed by dUTP diphosphatase: dut (MNQ95_05600).
4) dUMP <=> dTMP. dUMP + 5,10-Methylenetetrahydrofolate <=> Dihydrofolate + dTMP (R02101, EC 2.1.1.45). Catalysed by thymidylate synthase: MNQ95_03210.
5) dTMP <=> dTDP. ATP + dTMP <=> ADP + dTDP (R02094, EC 2.7.4.9). Catalysed by dTMP kinase: tmk (MNQ95_00920).
6) dTDP <=> dTTP. ATP + dTDP <=> ADP + dTTP (R02093, EC 2.7.4.6). Catalysed by nucleoside-diphosphate kinase: ndk.

Reaction sequence 25:
1) IMP <=> Xanthosine 5'-phosphate. IMP + NAD+ + H2O <=> Xanthosine 5'-phosphate + NADH + H+ (R01130, EC 1.1.1.205). Catalysed by IMP dehydrogenase: guaB (MNQ95_14980).
2) Xanthosine 5'-phosphate <=> GMP. ATP + Xanthosine 5'-phosphate + Ammonia <=> AMP + Diphosphate + GMP (R01230, EC 6.3.5.2). Catalysed by GMP synthase (glutamine-hydrolysing): MNQ95_07150, guaA (MNQ95_14975). Alternatively: ATP + Xanthosine 5'-phosphate + L-Glutamine + H2O <=> AMP + Diphosphate + GMP + L-Glutamate (R01231, EC 6.3.5.2). Catalysed by GMP synthase (glutamine-hydrolysing): MNQ95_07150, guaA.
3) GMP <=> GDP. ATP + GMP <=> ADP + GDP (R00332, EC 2.7.4.8). Catalysed by guanylate kinase: gmk (MNQ95_03280).
4) GDP <=> GTP. ATP + GDP <=> ADP + GTP (R00330, EC 2.7.4.6). Catalysed by nucleoside-diphosphate kinase: ndk.

Reaction sequence 26:
1) UMP <=> UDP. ATP + UMP <=> ADP + UDP (R00158, EC 2.7.4.22). Catalysed by uridylate kinase: pyrH (MNQ95_11340).
2) UDP <=> UTP. ATP + UDP <=> ADP + UTP (R00156, EC 2.7.4.6). Catalysed by nucleoside-diphosphate kinase: ndk.
3) UTP <=> CTP. ATP + UTP + Ammonia <=> ADP + Orthophosphate + CTP (R00571, EC 6.3.4.2). Catalysed by CTP synthase: MNQ95_11280. Alternatively: ATP + UTP + L-Glutamine + H2O <=> ADP + Orthophosphate + CTP + L-Glutamate (R00573, EC 6.3.4.2). Catalysed by CTP synthase: MNQ95_11280.
4) CTP <=> CDP. ATP + CDP <=> ADP + CTP (R00570, EC 2.7.4.6). Catalysed by nucleoside-diphosphate kinase: ndk.

Reaction sequence 27:
1) D-Glucuronate <=> D-Fructuronate (R01482, EC 5.3.1.12). Catalysed by glucuronate isomerase: uxaC (MNQ95_04500).
2) D-Fructuronate <=> D-Mannonate. D-Mannonate + NAD+ <=> D-Fructuronate + NADH + H+ (R02454, EC 1.1.1.57). Catalysed by fructuronate reductase: MNQ95_04580.
3) D-Mannonate <=> 2-Dehydro-3-deoxy-D-gluconate. D-Mannonate <=> 2-Dehydro-3-deoxy-D-gluconate + H2O (R05606, EC 4.2.1.8). Catalysed by mannonate dehydratase: MNQ95_04595.
4) 2-Dehydro-3-deoxy-D-gluconate <=> 2-Dehydro-3-deoxy-6-phospho-D-gluconate. ATP + 2-Dehydro-3-deoxy-D-gluconate <=> ADP + 2-Dehydro-3-deoxy-6-phospho-D-gluconate (R01541, EC 2.7.1.45). Catalysed by 2-dehydro-3-deoxygluconokinase: MNQ95_06430.
5) 2-Dehydro-3-deoxy-6-phospho-D-gluconate <=> Pyruvate + D-Glyceraldehyde 3-phosphate. 2-Dehydro-3-deoxy-6-phospho-D-gluconate <=> D-Glyceraldehyde 3-phosphate + Pyruvate (R05605, EC 4.1.2.14). Catalysed by 2-dehydro-3-deoxyphosphogluconate aldolase / (4S)-4-hydroxy-2-oxoglutarate aldolase: eda (MNQ95_15670).

Reaction sequence 28:
1) L-Tyrosine <=> 3-(4-Hydroxyphenyl)pyruvate. L-Tyrosine + 2-Oxoglutarate <=> 3-(4-Hydroxyphenyl)pyruvate + L-Glutamate (R00734, EC 2.6.1.57, 2.6.1.9). Catalysed by histidinol-phosphate aminotransferase: hisC, MNQ95_13290; aromatic-amino-acid transaminase: MNQ95_06395.
2) 3-(4-Hydroxyphenyl)pyruvate <=> Homogentisate. 3-(4-Hydroxyphenyl)pyruvate + Oxygen <=> Homogentisate + CO2 (R02521, EC 1.13.11.27). Catalysed by 4-hydroxyphenylpyruvate dioxygenase: hppD (MNQ95_09400).
3) Homogentisate <=> 4-Maleylacetoacetate. Homogentisate + Oxygen <=> 4-Maleylacetoacetate (R02519, EC 1.13.11.5). Catalysed by homogentisate 1,2-dioxygenase: hmgA (MNQ95_09405).
4) 4-Maleylacetoacetate <=> 4-Fumarylacetoacetate (R03181, EC 5.2.1.2). Catalysed by maleylacetoacetate isomerase: maiA (MNQ95_09625).
5) 4-Fumarylacetoacetate <=> Acetoacetate + Fumarate. Acetoacetate + Fumarate <=> 4-Fumarylacetoacetate + H2O (R01364, EC 3.7.1.2). Catalysed by fumarylacetoacetate (FAA) hydrolase: MNQ95_09620.

Reaction sequence 29:
1) L-Histidine <=> Urocanate. L-Histidine <=> Urocanate + Ammonia (R01168, EC 4.3.1.3). Catalysed by histidine ammonia-lyase: MNQ95_12830.
2) Urocanate <=> 4-Imidazolone-5-propanoate. 4-Imidazolone-5-propanoate <=> Urocanate + H2O (R02914, EC 4.2.1.49). Catalysed by urocanate hydratase: MNQ95_00620.
3) 4-Imidazolone-5-propanoate <=> N-Formimino-L-glutamate. 4-Imidazolone-5-propanoate + H2O <=> N-Formimino-L-glutamate (R02288, EC 3.5.2.7). Catalysed by imidazolonepropionase: hutI (MNQ95_02195).
4) N-Formimino-L-glutamate <=> N-Formyl-L-glutamate. N-Formimino-L-glutamate + H2O <=> N-Formyl-L-glutamate + Ammonia (R02286, EC 3.5.3.13). Catalysed by formimidoylglutamate deiminase: MNQ95_02190.
5) N-Formyl-L-glutamate <=> L-Glutamate. N-Formyl-L-glutamate + H2O <=> Formate + L-Glutamate (R00525, EC 3.5.1.68). Catalysed by N-formylglutamate deformylase: hutG (MNQ95_01985).

Reaction sequence 30:
1) L-Aspartate <=> Iminoaspartate. L-Aspartate + Oxygen <=> Iminoaspartate + Hydrogen peroxide (R00481, EC 1.4.3.16). Catalysed by L-aspartate oxidase: MNQ95_04415.
2) Iminoaspartate <=> Quinolinate. Quinolinate + 2 H2O + Orthophosphate <=> Iminoaspartate + Glycerone phosphate (R04292, EC 2.5.1.72). Catalysed by quinolinate synthase: nadA (MNQ95_04410).
3) Quinolinate <=> Nicotinate D-ribonucleotide. Nicotinate D-ribonucleotide + Diphosphate + CO2 <=> Quinolinate + 5-Phospho-alpha-D-ribose 1-diphosphate (R03348, EC 2.4.2.19). Catalysed by nicotinate-nucleotide pyrophosphorylase (carboxylating): nadC (MNQ95_11095).
4) Nicotinate D-ribonucleotide <=> Deamino-NAD+. ATP + Nicotinate D-ribonucleotide <=> Diphosphate + Deamino-NAD+ (R03005, EC 2.7.7.18). Catalysed by nicotinate-nucleotide adenylyltransferase: nadD (MNQ95_02115).
5) Deamino-NAD+ <=> NAD+. ATP + Deamino-NAD+ + L-Glutamine + H2O <=> AMP + Diphosphate + NAD+ + L-Glutamate (R00257, EC 6.3.5.1). Catalysed by NAD+ synthase (glutamine-hydrolysing): MNQ95_03155.

Reaction sequence 31:
1) L-Valine <=> 3-Methyl-2-oxobutanoic acid. Reaction R01214 (MNQ95_01805, MNQ95_03500), as in step 5 of reaction sequence 7.
2) 3-Methyl-2-oxobutanoic acid <=> 2-Dehydropantoate. 5,10-Methylenetetrahydrofolate + 3-Methyl-2-oxobutanoic acid + H2O <=> Tetrahydrofolate + 2-Dehydropantoate (R01226, EC 2.1.2.11). Catalysed by 3-methyl-2-oxobutanoate hydroxymethyltransferase: panB (MNQ95_11980).
3) 2-Dehydropantoate <=> (R)-Pantoate. (R)-Pantoate + NADP+ <=> 2-Dehydropantoate + NADPH + H+ (R02472, EC 1.1.1.169). Catalysed by 2-dehydropantoate 2-reductase: panE (MNQ95_06700).
4) New starting compound: L-Aspartate <=> beta-Alanine. L-Aspartate <=> beta-Alanine + CO2 (R00489, EC 4.1.1.11). Catalysed by aspartate 1-decarboxylase: MNQ95_11990.
5) (R)-Pantoate + beta-Alanine <=> Pantothenate. ATP + (R)-Pantoate + beta-Alanine <=> AMP + Diphosphate + Pantothenate (R02473, EC 6.3.2.1). Catalysed by pantoate--beta-alanine ligase: panC (MNQ95_11985).

Reaction sequence 32:
1) Pantothenate <=> D-4'-Phosphopantothenate. ATP + Pantothenate <=> ADP + D-4'-Phosphopantothenate (R03018, EC 2.7.1.33). Catalysed by type III pantothenate kinase: MNQ95_09310.
2) D-4'-Phosphopantothenate <=> (R)-4'-Phosphopantothenoyl-L-cysteine. CTP + D-4'-Phosphopantothenate + L-Cysteine <=> CMP + Diphosphate + (R)-4'-Phosphopantothenoyl-L-cysteine (R04231, EC 6.3.2.5). Catalysed by phosphopantothenoylcysteine decarboxylase / phosphopantothenate---cysteine ligase: coaBC (MNQ95_05605).
3) (R)-4'-Phosphopantothenoyl-L-cysteine <=> Pantetheine 4'-phosphate. (R)-4'-Phosphopantothenoyl-L-cysteine <=> Pantetheine 4'-phosphate + CO2 (R03269, EC 4.1.1.36). Catalysed by phosphopantothenoylcysteine decarboxylase / phosphopantothenate---cysteine ligase: coaBC.
4) Pantetheine 4'-phosphate <=> Dephospho-CoA. ATP + Pantetheine 4'-phosphate <=> Diphosphate + Dephospho-CoA (R03035, EC 2.7.7.3). Catalysed by pantetheine-phosphate adenylyltransferase: coaD (MNQ95_12485).
5) Dephospho-CoA <=> CoA. ATP + Dephospho-CoA <=> ADP + CoA (R00130, EC 2.7.1.24). Catalysed by dephospho-CoA kinase: coaE (MNQ95_10170).

Reaction sequence 33:
1) Pimeloyl-[acyl-carrier protein] <=> 8-Amino-7-oxononanoate. Pimeloyl-[acyl-carrier protein] + L-Alanine <=> 8-Amino-7-oxononanoate + Acyl-carrier protein + CO2 (R10124, EC 2.3.1.47). Catalysed by 8-amino-7-oxononanoate synthase: bioF (MNQ95_07055).
2) New starting compound: Pimeloyl-CoA <=> 8-Amino-7-oxononanoate. Pimeloyl-CoA + L-Alanine <=> 8-Amino-7-oxononanoate + CoA + CO2 (R03210, EC 2.3.1.47). Catalysed by 8-amino-7-oxononanoate synthase: bioF.
3) 8-Amino-7-oxononanoate <=> 7,8-Diaminononanoate. S-Adenosyl-L-methionine + 8-Amino-7-oxononanoate <=> S-Adenosyl-4-methylthio-2-oxobutanoate + 7,8-Diaminononanoate (R03231, EC 2.6.1.62). Catalysed by adenosylmethionine---8-amino-7-oxononanoate aminotransferase: bioA (MNQ95_10510).
4) 7,8-Diaminononanoate <=> Dethiobiotin. ATP + 7,8-Diaminononanoate + CO2 <=> ADP + Orthophosphate + Dethiobiotin (R03182, EC 6.3.3.3). Catalysed by dethiobiotin synthetase: bioD (MNQ95_09600).
5) Dethiobiotin <=> Biotin. Dethiobiotin + Sulfur donor + 2 S-Adenosyl-L-methionine + 2 e- + 2 H+ <=> Biotin + 2 L-Methionine + 2 5'-Deoxyadenosine (R01078, EC 2.8.1.6). Catalysed by biotin synthase: bioB (MNQ95_07050).

Reaction sequence 34:
1) D-Galactonate <=> 2-Dehydro-3-deoxy-D-galactonate. D-Galactonate <=> 2-Dehydro-3-deoxy-D-galactonate + H2O (R03033, EC 4.2.1.6). Catalysed by galactonate dehydratase: dgoD (MNQ95_11910).
2) 2-Dehydro-3-deoxy-D-galactonate <=> 2-Dehydro-3-deoxy-6-phospho-D-galactonate. ATP + 2-Dehydro-3-deoxy-D-galactonate <=> ADP + 2-Dehydro-3-deoxy-6-phospho-D-galactonate (R03387, EC 2.7.1.58). Catalysed by 2-dehydro-3-deoxygalactonokinase: MNQ95_11900.
3) 2-Dehydro-3-deoxy-6-phospho-D-galactonate <=> D-Glyceraldehyde 3-phosphate. 2-Dehydro-3-deoxy-6-phospho-D-galactonate <=> Pyruvate + D-Glyceraldehyde 3-phosphate (R01064, EC 4.1.2.21). Catalysed by 2-dehydro-3-deoxyphosphogalactonate aldolase: MNQ95_11915.
4) D-Glyceraldehyde 3-phosphate <=> 3-Phospho-D-glyceroyl phosphate. Reaction R01061 (gap), as in step 6 of reaction sequence 9.
5) 3-Phospho-D-glyceroyl phosphate <=> 3-Phospho-D-glycerate. Reaction R01512 (MNQ95_02890), as in step 7 of reaction sequence 9.

Reaction sequence 35:
1) GTP <=> (8S)-3',8-Cyclo-7,8-dihydroguanosine 5'-triphosphate. GTP + S-Adenosyl-L-methionine + Reduced acceptor <=> (8S)-3',8-Cyclo-7,8-dihydroguanosine 5'-triphosphate + 5'-Deoxyadenosine + L-Methionine + Acceptor (R09394, EC 4.1.99.22). Catalysed by GTP 3',8-cyclase: moaA (MNQ95_01195).
2) (8S)-3',8-Cyclo-7,8-dihydroguanosine 5'-triphosphate <=> Precursor Z. (8S)-3',8-Cyclo-7,8-dihydroguanosine 5'-triphosphate + H2O <=> Precursor Z + Diphosphate (R11372, EC 4.6.1.17). Catalysed by cyclic pyranopterin monophosphate synthase: moaC (MNQ95_01190).
3) Precursor Z <=> Molybdopterin. Precursor Z + 2 Thiocarboxy-[sulfur-carrier protein] <=> Molybdopterin + 2 Sulfur-carrier protein (R09395, EC 2.8.1.12). Catalysed by molybdopterin synthase catalytic subunit: MNQ95_01180.
4) Molybdopterin <=> Adenylated molybdopterin. ATP + Molybdopterin <=> Diphosphate + Adenylated molybdopterin (R09726, EC 2.7.7.75). Catalysed by molybdopterin adenylyltransferase: moaB (MNQ95_02730).
5) Adenylated molybdopterin <=> Molybdoenzyme molybdenum cofactor. Adenylated molybdopterin + Molybdate <=> Molybdoenzyme molybdenum cofactor + AMP + H2O (R09735, EC 2.10.1.1). Catalysed by molybdopterin molybdotransferase: MNQ95_15010.

Reaction sequence 36:
1) IMP <=> N6-(1,2-Dicarboxyethyl)-AMP. GTP + IMP + L-Aspartate <=> GDP + Orthophosphate + N6-(1,2-Dicarboxyethyl)-AMP (R01135, EC 6.3.4.4). Catalysed by adenylosuccinate synthase: MNQ95_01960.
2) N6-(1,2-Dicarboxyethyl)-AMP <=> AMP. N6-(1,2-Dicarboxyethyl)-AMP <=> Fumarate + AMP (R01083, EC 4.3.2.2). Catalysed by adenylosuccinate lyase: purB.
3) AMP <=> ADP. ATP + AMP <=> 2 ADP (R00127, EC 2.7.4.3). Catalysed by adenylate kinase: MNQ95_03790.
4) ADP <=> ATP. ATP + NDP <=> ADP + Nucleoside triphosphate (R00331, EC 2.7.4.6). Catalysed by nucleoside-diphosphate kinase: ndk.

Reaction sequence 37:
1) D-Ribulose 5-phosphate <=> D-Arabinose 5-phosphate. D-Arabinose 5-phosphate <=> D-Ribulose 5-phosphate (R01530, EC 5.3.1.13). Catalysed by arabinose-5-phosphate isomerase: MNQ95_12090.
2) D-Arabinose 5-phosphate <=> 3-Deoxy-D-manno-octulosonate 8-phosphate. 3-Deoxy-D-manno-octulosonate 8-phosphate + Orthophosphate <=> Phosphoenolpyruvate + D-Arabinose 5-phosphate + H2O (R03254, EC 2.5.1.55). Catalysed by 2-dehydro-3-deoxyphosphooctonate aldolase (KDO 8-P synthase): kdsA (MNQ95_07025).
3) 3-Deoxy-D-manno-octulosonate 8-phosphate <=> 3-Deoxy-D-manno-octulosonate. 3-Deoxy-D-manno-octulosonate 8-phosphate + H2O <=> 3-Deoxy-D-manno-octulosonate + Orthophosphate (R03350, EC 3.1.3.45). Catalysed by 3-deoxy-D-manno-octulosonate 8-phosphate phosphatase (KDO 8-P phosphatase): MNQ95_12085.
4) 3-Deoxy-D-manno-octulosonate <=> CMP-3-deoxy-D-manno-octulosonate. CTP + 3-Deoxy-D-manno-octulosonate <=> Diphosphate + CMP-3-deoxy-D-manno-octulosonate (R03351, EC 2.7.7.38). Catalysed by 3-deoxy-manno-octulosonate cytidylyltransferase (CMP-KDO synthetase): kdsB (MNQ95_15500).

Reaction sequence 38:
1) Sulfate <=> Adenylyl sulfate. ATP + Sulfate <=> Diphosphate + Adenylyl sulfate (R00529, EC 2.7.7.4). Catalysed by bifunctional enzyme CysN/CysC: cysN (MNQ95_03610); sulfate adenylyltransferase subunit 2: cysD (MNQ95_03615).
2) Adenylyl sulfate <=> 3'-Phosphoadenylyl sulfate. ATP + Adenylyl sulfate <=> ADP + 3'-Phosphoadenylyl sulfate (R00509, EC 2.7.1.25). Catalysed by bifunctional enzyme CysN/CysC: cysN.
3) 3'-Phosphoadenylyl sulfate <=> Sulfite. Thioredoxin + 3'-Phosphoadenylyl sulfate <=> Thioredoxin disulfide + Sulfite + Adenosine 3',5'-bisphosphate (R02021, EC 1.8.4.8). Catalysed by phosphoadenosine phosphosulfate reductase: MNQ95_03630.
4) Sulfite <=> Hydrogen sulfide. Hydrogen sulfide + 3 NADP+ + 3 H2O <=> Sulfite + 3 NADPH + 3 H+ (R00858, EC 1.8.1.2). Catalysed by sulfite reductase (NADPH) flavoprotein alpha-component: MNQ95_03620, MNQ95_12205; sulfite reductase (NADPH) hemoprotein beta-component: cysI (MNQ95_03625).

Reaction sequence 39:
1) Glycine + Lipoylprotein <=> [Protein]-S8-aminomethyldihydrolipoyllysine + CO2 (R03425, EC 1.4.4.2). Catalysed by glycine cleavage system P protein (glycine dehydrogenase): gcvP (MNQ95_01785).
2) [Protein]-S8-aminomethyldihydrolipoyllysine + Tetrahydrofolate <=> Dihydrolipoylprotein + 5,10-Methylenetetrahydrofolate + Ammonia (R04125, EC 2.1.2.10). Catalysed by glycine cleavage system T protein (aminomethyltransferase): gcvT (MNQ95_03390).
3) Dihydrolipoylprotein <=> Lipoylprotein. Dihydrolipoylprotein + NAD+ <=> Lipoylprotein + NADH + H+ (R03815, EC 1.8.1.4). Catalysed by dihydrolipoyl dehydrogenase: lpdA.
4) From the substrate of step 2: Glycine + Tetrahydrofolate <=> Ammonia + 5,10-Methylenetetrahydrofolate. Glycine + Tetrahydrofolate + NAD+ <=> 5,10-Methylenetetrahydrofolate + Ammonia + CO2 + NADH + H+ (R01221, EC 1.4.1.27). Catalysed by glycine cleavage system P protein (glycine dehydrogenase): gcvP; dihydrolipoyl dehydrogenase: lpdA; glycine cleavage system T protein (aminomethyltransferase): gcvT; glycine cleavage system H protein: gcvH (MNQ95_03385).

Reaction sequence 40:
1) 3-Methyl-2-oxobutanoic acid + Acetyl-CoA <=> alpha-Isopropylmalate. alpha-Isopropylmalate + CoA <=> Acetyl-CoA + 3-Methyl-2-oxobutanoic acid + H2O (R01213, EC 2.3.3.13). Catalysed by 2-isopropylmalate synthase: MNQ95_03900.
2) alpha-Isopropylmalate => (2R,3S)-3-Isopropylmalate. alpha-Isopropylmalate <=> 2-Isopropylmaleate + H2O (R03968, EC 4.2.1.33). Catalysed by 3-isopropylmalate/(R)-2-methylmalate dehydratase large subunit: leuC (MNQ95_03925); 3-isopropylmalate/(R)-2-methylmalate dehydratase small subunit: leuD (MNQ95_03920). Then: (2R,3S)-3-Isopropylmalate <=> 2-Isopropylmaleate + H2O (R04001, EC 4.2.1.33). Catalysed by 3-isopropylmalate/(R)-2-methylmalate dehydratase large subunit: leuC; 3-isopropylmalate/(R)-2-methylmalate dehydratase small subunit: leuD.
3) (2R,3S)-3-Isopropylmalate <=> 4-Methyl-2-oxopentanoate. (2R,3S)-3-Isopropylmalate + NAD+ <=> (2S)-2-Isopropyl-3-oxosuccinate + NADH + H+ (R04426, EC 1.1.1.85). Catalysed by 3-isopropylmalate dehydrogenase: leuB (MNQ95_03910). Then: 4-Methyl-2-oxopentanoate + CO2 <=> (2S)-2-Isopropyl-3-oxosuccinate (R01652). Non-enzymatic.

Reaction sequence 41 (genes listed for only part of it):
1) Acetyl-CoA <=> Malonyl-CoA. ATP + Acetyl-CoA + HCO3- <=> ADP + Orthophosphate + Malonyl-CoA (R00742, EC 6.4.1.2). Catalysed by acetyl-CoA carboxylase, biotin carboxylase subunit: accC (MNQ95_04090); acetyl-CoA carboxylase carboxyl transferase subunit alpha: MNQ95_02025; acetyl-CoA carboxylase carboxyl transferase subunit beta: accD (MNQ95_12680); acetyl-CoA carboxylase biotin carboxyl carrier protein: accB (MNQ95_04085).
2) Malonyl-CoA <=> Malonyl-[acyl-carrier protein]. Malonyl-CoA + Acyl-carrier protein <=> CoA + Malonyl-[acyl-carrier protein] (R01626, EC 2.3.1.39). Catalysed by [acyl-carrier-protein] S-malonyltransferase: fabD (MNQ95_00950).
3) From the substrate of step 1: Acetyl-CoA <=> Acetyl-[acyl-carrier protein]. Reaction R01624.
4) Acetyl-[acyl-carrier protein] + Malonyl-[acyl-carrier protein] <=> Acetoacetyl-[acp]. Reaction R04355 (MNQ95_07880, fabB, fabF), as in step 1 of reaction sequence 1.
Alternative to steps 3-4: Acetyl-CoA + Malonyl-[acyl-carrier protein] <=> Acetoacetyl-[acp]. Acetyl-CoA + Malonyl-[acyl-carrier protein] <=> Acetoacetyl-[acp] + CoA + CO2 (R10707, EC 2.3.1.180). Catalysed by 3-oxoacyl-[acyl-carrier-protein] synthase III: MNQ95_00955.

Reaction sequence 42:
1) D-Glucose 1-phosphate <=> dTDP-glucose. dTTP + D-Glucose 1-phosphate <=> Diphosphate + dTDP-glucose (R02328, EC 2.7.7.24). Catalysed by glucose-1-phosphate thymidylyltransferase: rfbA (MNQ95_09775).
2) dTDP-glucose <=> dTDP-4-oxo-6-deoxy-D-glucose. dTDP-glucose <=> dTDP-4-oxo-6-deoxy-D-glucose + H2O (R06513, EC 4.2.1.46). Catalysed by dTDP-glucose 4,6-dehydratase: rfbB (MNQ95_09770).
3) dTDP-4-oxo-6-deoxy-D-glucose <=> dTDP-4-dehydro-beta-L-rhamnose (R06514, EC 5.1.3.13). Catalysed by dTDP-4-dehydrorhamnose 3,5-epimerase: rfbC (MNQ95_09780).
4) dTDP-4-dehydro-beta-L-rhamnose <=> dTDP-L-rhamnose. dTDP-L-rhamnose + NADP+ <=> dTDP-4-dehydro-beta-L-rhamnose + NADPH + H+ (R02777, EC 1.1.1.133). Catalysed by dTDP-4-dehydrorhamnose reductase: rfbD (MNQ95_09785).

Reaction sequence 43:
1) Octanoyl-[acp] <=> [Lipoyl-carrier protein E2]-N6-octanoyl-L-lysine. Octanoyl-[acp] + Lipoyl-carrier protein E2 <=> [Lipoyl-carrier protein E2]-N6-octanoyl-L-lysine + Acyl-carrier protein (R12427, EC 2.3.1.181). Catalysed by lipoyl(octanoyl) transferase: lipB (MNQ95_04975).
2) [Lipoyl-carrier protein E2]-N6-octanoyl-L-lysine <=> Enzyme N6-(dihydrolipoyl)lysine. [Lipoyl-carrier protein E2]-N6-octanoyl-L-lysine + [Fe-S] cluster scaffold protein carrying a [4Fe-4S]2+ cluster + 2 S-Adenosyl-L-methionine + 2 Reduced [2Fe-2S] ferredoxin + 8 H+ <=> Enzyme N6-(dihydrolipoyl)lysine + [Fe-S] cluster scaffold protein + 2 Hydrogen sulfide + 4 Fe2+ + 2 L-Methionine + 2 5'-Deoxyadenosine + 2 Oxidized [2Fe-2S] ferredoxin (R12423, EC 2.8.1.8). Catalysed by lipoyl synthase: lipA (MNQ95_04970).
3) From the substrate of step 1: Octanoyl-[acp] <=> [Glycine cleavage system H]-N6-octanoyl-L-lysine. Octanoyl-[acp] + Glycine cleavage system H <=> [Glycine cleavage system H]-N6-octanoyl-L-lysine + Acyl-carrier protein (R12428, EC 2.3.1.181). Catalysed by lipoyl(octanoyl) transferase: lipB.
4) [Glycine cleavage system H]-N6-octanoyl-L-lysine <=> Dihydrolipoylprotein. [Glycine cleavage system H]-N6-octanoyl-L-lysine + [Fe-S] cluster scaffold protein carrying a [4Fe-4S]2+ cluster + 2 S-Adenosyl-L-methionine + 2 Reduced [2Fe-2S] ferredoxin + 8 H+ <=> Dihydrolipoylprotein + [Fe-S] cluster scaffold protein + 2 Hydrogen sulfide + 4 Fe2+ + 2 L-Methionine + 2 5'-Deoxyadenosine + 2 Oxidized [2Fe-2S] ferredoxin (R12424, EC 2.8.1.8). Catalysed by lipoyl synthase: lipA.

Reaction sequence 44:
1) 1,6-Anhydro-N-acetyl-beta-muramate <=> N-Acetylmuramic acid 6-phosphate. ATP + 1,6-Anhydro-N-acetyl-beta-muramate + H2O <=> ADP + N-Acetylmuramic acid 6-phosphate (R12755, EC 2.7.1.170). Catalysed by anhydro-N-acetylmuramic acid kinase: MNQ95_05535.
2) N-Acetylmuramic acid 6-phosphate <=> N-Acetylmuramate. N-Acetylmuramic acid 6-phosphate + H2O <=> N-Acetylmuramate + Orthophosphate (R11785, EC 3.1.3.105). Catalysed by N-acetyl-D-muramate 6-phosphate phosphatase: MNQ95_00345.
3) N-Acetylmuramate <=> N-Acetylmuramic acid alpha-1-phosphate. N-Acetylmuramate + ATP <=> N-Acetylmuramic acid alpha-1-phosphate + ADP (R11024, EC 2.7.1.221). Catalysed by N-acetylmuramate 1-kinase: MNQ95_12180.
4) N-Acetylmuramic acid alpha-1-phosphate <=> UDP-N-acetylmuramate. N-Acetylmuramic acid alpha-1-phosphate + UTP <=> UDP-N-acetylmuramate + Diphosphate (R11025, EC 2.7.7.99). Catalysed by N-acetyl-alpha-D-muramate 1-phosphate uridylyltransferase: MNQ95_12175.

Reaction sequence 45:
1) Chorismate <=> Prephenate (R01715, EC 5.4.99.5). Catalysed by chorismate mutase / prephenate dehydratase: pheA (MNQ95_13355).
2) Prephenate <=> Phenylpyruvate. Prephenate <=> Phenylpyruvate + H2O + CO2 (R01373, EC 4.2.1.51). Catalysed by chorismate mutase / prephenate dehydratase: pheA.
3) Phenylpyruvate <=> L-Phenylalanine. L-Phenylalanine + 2-Oxoglutarate <=> Phenylpyruvate + L-Glutamate (R00694, EC 2.6.1.57, 2.6.1.9). Catalysed by histidinol-phosphate aminotransferase: hisC, MNQ95_13290; aromatic-amino-acid transaminase: MNQ95_06395.

Reaction sequence 46:
1) L-Glutamate <=> L-Glutamyl 5-phosphate. ATP + L-Glutamate <=> ADP + L-Glutamyl 5-phosphate (R00239, EC 2.7.2.11). Catalysed by glutamate 5-kinase: proB (MNQ95_00235).
2) L-Glutamyl 5-phosphate <=> L-Glutamate 5-semialdehyde. L-Glutamate 5-semialdehyde + Orthophosphate + NADP+ <=> L-Glutamyl 5-phosphate + NADPH + H+ (R03313, EC 1.2.1.41). Catalysed by glutamate-5-semialdehyde dehydrogenase: MNQ95_00230.
3) L-Glutamate 5-semialdehyde <=> (S)-1-Pyrroline-5-carboxylate. L-Glutamate 5-semialdehyde <=> (S)-1-Pyrroline-5-carboxylate + H2O (R03314). Non-enzymatic.
4) (S)-1-Pyrroline-5-carboxylate <=> L-Proline. L-Proline + NADP+ <=> (S)-1-Pyrroline-5-carboxylate + NADPH + H+ (R01251, EC 1.5.1.2). Catalysed by pyrroline-5-carboxylate reductase: proC (MNQ95_01415).

Reaction sequence 47:
1) alpha-D-Glucose <=> alpha-D-Glucose 6-phosphate. Reaction R01786 (MNQ95_05330, MNQ95_15655), as in step 1 of reaction sequence 9.
2) alpha-D-Glucose 6-phosphate <=> D-Glucose 1-phosphate. D-Glucose 1-phosphate <=> alpha-D-Glucose 6-phosphate (R00959, EC 5.4.2.2). Catalysed by phosphomannomutase / phosphoglucomutase: MNQ95_05595, MNQ95_09795.
3) D-Glucose 1-phosphate <=> UDP-glucose. UTP + D-Glucose 1-phosphate <=> Diphosphate + UDP-glucose (R00289, EC 2.7.7.9). Catalysed by UTP--glucose-1-phosphate uridylyltransferase: galU (MNQ95_15070).

Reaction sequence 48:
1) Nitrate <=> Nitrite. Nitrite + Acceptor + H2O <=> Nitrate + Reduced acceptor (R00798, EC 1.7.99.-). Catalysed by nitrate reductase (cytochrome): napA (MNQ95_04240); nitrate reductase (cytochrome), electron transfer subunit: MNQ95_04235.
2) Nitrite <=> Ammonia. Ammonia + 3 NAD+ + 2 H2O <=> Nitrite + 3 NADH + 3 H+ (R00787, EC 1.7.1.4). Catalysed by nitrite reductase [NAD(P)H] small subunit: nirD (MNQ95_04270); nitrite reductase [NAD(P)H] large subunit: nirB (MNQ95_04275). Alternatively: Ammonia + 3 NADP+ + 2 H2O <=> Nitrite + 3 NADPH + 3 H+ (R00789, EC 1.7.1.4). Catalysed by nitrite reductase [NAD(P)H] small subunit: nirD; nitrite reductase [NAD(P)H] large subunit: nirB.

Reaction sequence 49:
1) Phosphatidate <=> CDP-diacylglycerol. CTP + Phosphatidate <=> Diphosphate + CDP-diacylglycerol (R01799, EC 2.7.7.41). Catalysed by phosphatidate cytidylyltransferase: MNQ95_11325.
2) CDP-diacylglycerol <=> Phosphatidylserine. CDP-diacylglycerol + L-Serine <=> CMP + Phosphatidylserine (R01800, EC 2.7.8.8). Catalysed by CDP-diacylglycerol---serine O-phosphatidyltransferase: MNQ95_00065, pssA (MNQ95_09875).
3) Phosphatidylserine <=> Phosphatidylethanolamine. Phosphatidylserine <=> Phosphatidylethanolamine + CO2 (R02055, EC 4.1.1.65). Catalysed by phosphatidylserine decarboxylase: asd (MNQ95_00710).

Reaction sequence 50:
1) D-Fructose 6-phosphate <=> D-Mannose 6-phosphate. D-Mannose 6-phosphate <=> D-Fructose 6-phosphate (R00772, EC 5.3.1.8). Catalysed by mannose-1-phosphate guanylyltransferase / mannose-6-phosphate isomerase: MNQ95_09790.
2) D-Mannose 6-phosphate <=> D-Mannose 1-phosphate (R01818, EC 5.4.2.8). Catalysed by phosphomannomutase / phosphoglucomutase: MNQ95_05595, MNQ95_09795.
3) D-Mannose 1-phosphate <=> GDP-mannose. GTP + D-Mannose 1-phosphate <=> Diphosphate + GDP-mannose (R00885, EC 2.7.7.13). Catalysed by mannose-1-phosphate guanylyltransferase / mannose-6-phosphate isomerase: MNQ95_09790.

Reaction sequence 51:
1) GDP-mannose <=> GDP-4-dehydro-6-deoxy-D-mannose. GDP-mannose <=> GDP-4-dehydro-6-deoxy-D-mannose + H2O (R00888, EC 4.2.1.47). Catalysed by GDPmannose 4,6-dehydratase: gmd (MNQ95_09685).
2) GDP-4-dehydro-6-deoxy-D-mannose <=> GDP-6-deoxy-D-mannose. GDP-6-deoxy-D-mannose + NAD+ <=> GDP-4-dehydro-6-deoxy-D-mannose + NADH + H+ (R03397, EC 1.1.1.281). Catalysed by GDP-4-dehydro-6-deoxy-D-mannose reductase: MNQ95_09680. Alternatively: GDP-6-deoxy-D-mannose + NADP+ <=> GDP-4-dehydro-6-deoxy-D-mannose + NADPH + H+ (R03399, EC 1.1.1.281). Catalysed by GDP-4-dehydro-6-deoxy-D-mannose reductase: MNQ95_09680.

Reaction sequence 52:
1) L-Serine + L-Homocysteine <=> L-Cystathionine. L-Serine + L-Homocysteine <=> L-Cystathionine + H2O (R01290, EC 4.2.1.22). Catalysed by cystathionine beta-synthase: MNQ95_09650.
2) L-Cystathionine <=> L-Cysteine. L-Cystathionine + H2O <=> L-Cysteine + Ammonia + 2-Oxobutanoate (R01001, EC 4.4.1.1). Catalysed by cystathionine gamma-lyase: MNQ95_09655.

Reaction sequence 53:
1) L-Glutamate <=> gamma-L-Glutamyl-L-cysteine. ATP + L-Glutamate + L-Cysteine <=> ADP + Orthophosphate + gamma-L-Glutamyl-L-cysteine (R00894, EC 6.3.2.2). Catalysed by glutamate---cysteine ligase: MNQ95_08080.
2) gamma-L-Glutamyl-L-cysteine <=> Glutathione. ATP + gamma-L-Glutamyl-L-cysteine + Glycine <=> ADP + Orthophosphate + Glutathione (R00497, EC 6.3.2.3). Catalysed by glutathione synthase: gshB (MNQ95_10460).

Reaction sequence 54:
1) L-Proline <=> (S)-1-Pyrroline-5-carboxylate. L-Proline + Quinone <=> (S)-1-Pyrroline-5-carboxylate + Hydroquinone (R01253, EC 1.5.5.2). Catalysed by RHH-type transcriptional regulator, proline utilization regulon repressor / proline dehydrogenase / delta 1-pyrroline-5-carboxylate dehydrogenase: putA (MNQ95_05515).
2) (S)-1-Pyrroline-5-carboxylate <=> L-Glutamate 5-semialdehyde. L-Glutamate 5-semialdehyde <=> (S)-1-Pyrroline-5-carboxylate + H2O (R03314). Non-enzymatic.

The pathway described above: Metabolic pathways - Pseudoxanthomonas daejeonensis
KEGG pathway pdd01100
